A KEGG organism pathway
Organism: Methylophaga pinxianii (Prokaryotes > Bacteria > other Gammaproteobacteria > Methylophaga)
Derived from the reference map by orthology, which does not show that the pathway is active here.

[Reaction sequence 1]
1. beta-D-Glucose 6-phosphate => D-Glucono-1,5-lactone 6-phosphate. beta-D-Glucose 6-phosphate + NADP+ <=> D-Glucono-1,5-lactone 6-phosphate + NADPH + H+ (R02736, EC 1.1.1.363, 1.1.1.49). Catalysed by glucose-6-phosphate 1-dehydrogenase: zwf (LGT42_005355). Alternatively: beta-D-Glucose 6-phosphate + NAD+ <=> D-Glucono-1,5-lactone 6-phosphate + NADH + H+ (R10907, EC 1.1.1.363). Catalysed by glucose-6-phosphate 1-dehydrogenase: zwf.
2. D-Glucono-1,5-lactone 6-phosphate => 6-Phospho-D-gluconate. D-Glucono-1,5-lactone 6-phosphate + H2O <=> 6-Phospho-D-gluconate (R02035, EC 3.1.1.31). Catalysed by 6-phosphogluconolactonase: pgl (LGT42_005195).
3. 6-Phospho-D-gluconate => D-Ribulose 5-phosphate. 6-Phospho-D-gluconate + NADP+ <=> D-Ribulose 5-phosphate + CO2 + NADPH + H+ (R01528, EC 1.1.1.44). Catalysed by 6-phosphogluconate dehydrogenase: gnd (LGT42_003930), gnd (LGT42_009435). Alternatively: 6-Phospho-D-gluconate + NAD+ <=> D-Ribulose 5-phosphate + CO2 + NADH + H+ (R10221, EC 1.1.1.343). Catalysed by 6-phosphogluconate dehydrogenase: gnd.
4. D-Ribulose 5-phosphate <=> D-Xylulose 5-phosphate (R01529, EC 5.1.3.1). Catalysed by ribulose-phosphate 3-epimerase: rpe (LGT42_009845).
5. From the product of step 3: D-Ribulose 5-phosphate <=> D-Ribose 5-phosphate. D-Ribose 5-phosphate <=> D-Ribulose 5-phosphate (R01056, EC 5.3.1.6). Catalysed by ribose 5-phosphate isomerase A: rpiA (LGT42_005180), rpiA (LGT42_006505).
6. D-Ribose 5-phosphate + D-Xylulose 5-phosphate <=> Sedoheptulose 7-phosphate + D-Glyceraldehyde 3-phosphate. Sedoheptulose 7-phosphate + D-Glyceraldehyde 3-phosphate <=> D-Ribose 5-phosphate + D-Xylulose 5-phosphate (R01641, EC 2.2.1.1). Catalysed by transketolase: tkt (LGT42_000320).
7. Sedoheptulose 7-phosphate + D-Glyceraldehyde 3-phosphate <=> D-Erythrose 4-phosphate + D-Fructose 6-phosphate (R08575, EC 2.2.1.2). Catalysed by transaldolase: LGT42_003285.
8. D-Erythrose 4-phosphate + D-Xylulose 5-phosphate <=> D-Fructose 6-phosphate + D-Glyceraldehyde 3-phosphate. D-Fructose 6-phosphate + D-Glyceraldehyde 3-phosphate <=> D-Erythrose 4-phosphate + D-Xylulose 5-phosphate (R01067, EC 2.2.1.1). Catalysed by transketolase: tkt.
9. D-Fructose 6-phosphate <=> alpha-D-Glucose 6-phosphate. alpha-D-Glucose 6-phosphate <=> D-Fructose 6-phosphate (R13199, EC 5.3.1.9). Catalysed by glucose-6-phosphate isomerase: pgi (LGT42_006870).
10. alpha-D-Glucose 6-phosphate <=> beta-D-Glucose 6-phosphate (R02739, EC 5.3.1.9). Catalysed by glucose-6-phosphate isomerase: pgi.

[Reaction sequence 2]
1. Glycerone phosphate <=> D-Glyceraldehyde 3-phosphate. D-Glyceraldehyde 3-phosphate <=> Glycerone phosphate (R01015, EC 5.3.1.1). Catalysed by triosephosphate isomerase (TIM): tpiA (LGT42_005540).
2. D-Glyceraldehyde 3-phosphate <=> 3-Phospho-D-glyceroyl phosphate. D-Glyceraldehyde 3-phosphate + Orthophosphate + NAD+ <=> 3-Phospho-D-glyceroyl phosphate + NADH + H+ (R01061, EC 1.2.1.12). Catalysed by glyceraldehyde 3-phosphate dehydrogenase (phosphorylating): gap (LGT42_000315).
3. 3-Phospho-D-glyceroyl phosphate <=> 3-Phospho-D-glycerate. ATP + 3-Phospho-D-glycerate <=> ADP + 3-Phospho-D-glyceroyl phosphate (R01512, EC 2.7.2.3). Catalysed by phosphoglycerate kinase: LGT42_000310.
4. 3-Phospho-D-glycerate <=> 2-Phospho-D-glycerate. 2-Phospho-D-glycerate <=> 3-Phospho-D-glycerate (R01518, EC 5.4.2.12). Catalysed by 2,3-bisphosphoglycerate-independent phosphoglycerate mutase: gpmI (LGT42_001270).
5. 2-Phospho-D-glycerate <=> Phosphoenolpyruvate. 2-Phospho-D-glycerate <=> Phosphoenolpyruvate + H2O (R00658, EC 4.2.1.11). Catalysed by enolase 1/2/3: eno (LGT42_010515).
6. Phosphoenolpyruvate => Pyruvate. ATP + Pyruvate <=> ADP + Phosphoenolpyruvate (R00200, EC 2.7.1.40). Catalysed by pyruvate kinase: pyk (LGT42_000305).

[Reaction sequence 3]
1. beta-D-Glucose 6-phosphate => D-Glucono-1,5-lactone 6-phosphate. Reaction R02736 (zwf), as in step 1 of reaction sequence 1.
2. D-Glucono-1,5-lactone 6-phosphate => 6-Phospho-D-gluconate. Reaction R02035 (pgl), as in step 2 of reaction sequence 1.
3. 6-Phospho-D-gluconate => 2-Dehydro-3-deoxy-6-phospho-D-gluconate. 6-Phospho-D-gluconate <=> 2-Dehydro-3-deoxy-6-phospho-D-gluconate + H2O (R02036, EC 4.2.1.12). Catalysed by phosphogluconate dehydratase: edd (LGT42_007465).
4. 2-Dehydro-3-deoxy-6-phospho-D-gluconate <=> D-Glyceraldehyde 3-phosphate + Pyruvate (R05605, EC 4.1.2.14). Catalysed by 2-dehydro-3-deoxyphosphogluconate aldolase / (4S)-4-hydroxy-2-oxoglutarate aldolase: LGT42_007470.

[Reaction sequence 4]
1. Oxaloacetate + Acetyl-CoA <=> Citrate. Citrate + CoA <=> Acetyl-CoA + H2O + Oxaloacetate (R00351, EC 2.3.3.5). Catalysed by 2-methylcitrate synthase: LGT42_005815.
2. Citrate => Isocitrate. Citrate <=> cis-Aconitate + H2O (R01325, EC 4.2.1.3). Catalysed by aconitate hydratase 2 / 2-methylisocitrate dehydratase: acnB (LGT42_008290). Then: Isocitrate <=> cis-Aconitate + H2O (R01900, EC 4.2.1.3). Catalysed by aconitate hydratase 2 / 2-methylisocitrate dehydratase: acnB. Alternatively: Citrate <=> Isocitrate (R01324, EC 4.2.1.3). Catalysed by aconitate hydratase 2 / 2-methylisocitrate dehydratase: acnB.
3. Isocitrate => 2-Oxoglutarate. Isocitrate + NADP+ <=> Oxalosuccinate + NADPH + H+ (R01899, EC 1.1.1.42). Catalysed by isocitrate dehydrogenase: icd (LGT42_008315). Then: Oxalosuccinate <=> 2-Oxoglutarate + CO2 (R00268, EC 1.1.1.42). Catalysed by isocitrate dehydrogenase: icd. Alternatively: Isocitrate + NADP+ <=> 2-Oxoglutarate + CO2 + NADPH + H+ (R00267, EC 1.1.1.42). Catalysed by isocitrate dehydrogenase: icd.

[Reaction sequence 5]
1. D-Fructose 6-phosphate <=> D-arabino-Hex-3-ulose 6-phosphate. D-arabino-Hex-3-ulose 6-phosphate <=> D-Fructose 6-phosphate (R05339, EC 5.3.1.27). Catalysed by 6-phospho-3-hexuloisomerase: hxlB (LGT42_003275).
2. D-arabino-Hex-3-ulose 6-phosphate <=> D-Ribulose 5-phosphate. D-Ribulose 5-phosphate + Formaldehyde <=> D-arabino-Hex-3-ulose 6-phosphate (R05338, EC 4.1.2.43). Catalysed by 3-hexulose-6-phosphate synthase: hxlA (LGT42_003280), hxlA (LGT42_003295).
3. D-Ribulose 5-phosphate <=> D-Ribose 5-phosphate. Reaction R01056 (rpiA), as in step 5 of reaction sequence 1.

[Reaction sequence 6]
1. L-Serine => O-Acetyl-L-serine. L-Serine + Acetyl-CoA <=> O-Acetyl-L-serine + CoA (R00586, EC 2.3.1.30). Catalysed by serine O-acetyltransferase: cysE (LGT42_010635), LGT42_011370.
2. O-Acetyl-L-serine + Hydrogen sulfide => L-Cysteine. O-Acetyl-L-serine + Hydrogen sulfide <=> L-Cysteine + Acetate (R00897, EC 2.5.1.47). Catalysed by cysteine synthase: cysK (LGT42_003125).

[Reaction sequence 7]
1. Phosphoenolpyruvate + CO2 => Oxaloacetate. Orthophosphate + Oxaloacetate <=> H2O + Phosphoenolpyruvate + CO2 (R00345, EC 4.1.1.31). Catalysed by phosphoenolpyruvate carboxylase: ppc (LGT42_005365).
2. Oxaloacetate <=> (S)-Malate. (S)-Malate + NAD+ <=> Oxaloacetate + NADH + H+ (R00342, EC 1.1.1.37). Catalysed by malate dehydrogenase: LGT42_002640.

[Reaction sequence 8 (genes listed for only part of it)]
1. CO2 + D-Ribulose 1,5-bisphosphate => 3-Phospho-D-glycerate. Reaction R00024. No gene is listed for this step.
2. 3-Phospho-D-glycerate <=> 3-Phospho-D-glyceroyl phosphate. Reaction R01512 (LGT42_000310), as in step 3 of reaction sequence 2.
3. 3-Phospho-D-glyceroyl phosphate <=> D-Glyceraldehyde 3-phosphate. Reaction R01061 (gap), as in step 2 of reaction sequence 2.
4. D-Glyceraldehyde 3-phosphate <=> Glycerone phosphate. Reaction R01015 (tpiA), as in step 1 of reaction sequence 2.
5. D-Glyceraldehyde 3-phosphate + Glycerone phosphate <=> D-Fructose 1,6-bisphosphate. D-Fructose 1,6-bisphosphate <=> Glycerone phosphate + D-Glyceraldehyde 3-phosphate (R01068, EC 4.1.2.13). Catalysed by fructose-bisphosphate aldolase, class II: fba (LGT42_000300).
6. D-Fructose 1,6-bisphosphate => D-Fructose 6-phosphate. D-Fructose 1,6-bisphosphate + H2O <=> D-Fructose 6-phosphate + Orthophosphate (R00762, EC 3.1.3.11). Catalysed by fructose-1,6-bisphosphatase I: LGT42_001505.
7. D-Fructose 6-phosphate + D-Glyceraldehyde 3-phosphate <=> D-Erythrose 4-phosphate + D-Xylulose 5-phosphate. Reaction R01067 (tkt), as in step 8 of reaction sequence 1.
8. D-Erythrose 4-phosphate + Glycerone phosphate => Sedoheptulose 1,7-bisphosphate. Sedoheptulose 1,7-bisphosphate <=> Glycerone phosphate + D-Erythrose 4-phosphate (R01829, EC 4.1.2.13). Catalysed by fructose-bisphosphate aldolase, class II: fba.
9. From the product of step 7: D-Erythrose 4-phosphate + D-Fructose 6-phosphate <=> Sedoheptulose 7-phosphate + D-Glyceraldehyde 3-phosphate. Reaction R08575 (LGT42_003285), as in step 7 of reaction sequence 1.
10. From the product of step 8: Sedoheptulose 1,7-bisphosphate => Sedoheptulose 7-phosphate. Reaction R01845. No gene is listed for this step.
11. Sedoheptulose 7-phosphate + D-Glyceraldehyde 3-phosphate <=> D-Ribose 5-phosphate + D-Xylulose 5-phosphate. Reaction R01641 (tkt), as in step 6 of reaction sequence 1.
12. D-Ribose 5-phosphate <=> D-Ribulose 5-phosphate. Reaction R01056 (rpiA), as in step 5 of reaction sequence 1.
13. From the product of step 11: D-Xylulose 5-phosphate <=> D-Ribulose 5-phosphate. Reaction R01529 (rpe), as in step 4 of reaction sequence 1.
14. D-Ribulose 5-phosphate => D-Ribulose 1,5-bisphosphate. ATP + D-Ribulose 5-phosphate <=> ADP + D-Ribulose 1,5-bisphosphate (R01523, EC 2.7.1.19). Catalysed by phosphoribulokinase: LGT42_000595.

[Reaction sequence 9 (genes listed for only part of it)]
1. Acetyl-CoA + Oxaloacetate <=> Citrate. Reaction R00351 (LGT42_005815), as in step 1 of reaction sequence 4.
2. Citrate => Isocitrate. Reaction R01325 (acnB), as in step 2 of reaction sequence 4. Then: Reaction R01900 (acnB), as in step 2 of reaction sequence 4. Alternatively: Reaction R01324 (acnB), as in step 2 of reaction sequence 4.
3. Isocitrate => 2-Oxoglutarate. Reaction R01899 (icd), as in step 3 of reaction sequence 4. Then: Reaction R00268 (icd), as in step 3 of reaction sequence 4. Alternatively: Reaction R00267 (icd), as in step 3 of reaction sequence 4.
4. 2-Oxoglutarate + Enzyme N6-(lipoyl)lysine => [Dihydrolipoyllysine-residue succinyltransferase] S-succinyldihydrolipoyllysine. Reaction R00621 then R03316 or R01700. No gene is listed for this step.
5. [Dihydrolipoyllysine-residue succinyltransferase] S-succinyldihydrolipoyllysine => Succinyl-CoA + Enzyme N6-(dihydrolipoyl)lysine. Reaction R02570. No gene is listed for this step.
6. Enzyme N6-(dihydrolipoyl)lysine => Enzyme N6-(lipoyl)lysine. Enzyme N6-(dihydrolipoyl)lysine + NAD+ <=> Enzyme N6-(lipoyl)lysine + NADH + H+ (R07618, EC 1.8.1.4). Catalysed by dihydrolipoyl dehydrogenase: lpdA (LGT42_008250).
7. Succinyl-CoA <=> Succinate. ATP + Succinate + CoA <=> ADP + Orthophosphate + Succinyl-CoA (R00405, EC 6.2.1.5). Catalysed by succinyl-CoA synthetase alpha subunit: sucD (LGT42_011720); succinyl-CoA synthetase beta subunit: sucC (LGT42_011725).
8. Succinate <=> Fumarate. Quinone + Succinate <=> Hydroquinone + Fumarate (R02164, EC 1.3.5.1). Catalysed by succinate dehydrogenase flavoprotein subunit: LGT42_010380; succinate dehydrogenase iron-sulfur subunit: LGT42_010375; succinate dehydrogenase cytochrome b subunit: LGT42_010385.
9. Fumarate <=> (S)-Malate. (S)-Malate <=> Fumarate + H2O (R01082, EC 4.2.1.2). Catalysed by fumarate hydratase, class I: LGT42_007135; fumarate hydratase, class II: LGT42_009510.
10. (S)-Malate => Oxaloacetate. Reaction R00342 (LGT42_002640), as in step 2 of reaction sequence 7. Alternatively: (S)-Malate + Quinone <=> Oxaloacetate + Hydroquinone (R00361, EC 1.1.5.4). Catalysed by malate dehydrogenase (quinone): LGT42_007270.

[Reaction sequence 10 (genes listed for only part of it)]
1. Acetyl-CoA <=> Pyruvate. Reaction R01196 or R10866. No gene is listed for this step.
2. Pyruvate => Phosphoenolpyruvate. ATP + Pyruvate + H2O <=> AMP + Phosphoenolpyruvate + Orthophosphate (R00199, EC 2.7.9.2). Catalysed by pyruvate, water dikinase: ppsA (LGT42_011535).
3. Phosphoenolpyruvate => Oxaloacetate. Reaction R00345 (ppc), as in step 1 of reaction sequence 7.
- Alternative to steps 2-3: Pyruvate => Oxaloacetate. ATP + Pyruvate + HCO3- <=> ADP + Orthophosphate + Oxaloacetate (R00344, EC 6.4.1.1). Catalysed by pyruvate carboxylase subunit A: LGT42_011305; pyruvate carboxylase subunit B: oadA (LGT42_011300).
4. Oxaloacetate <=> (S)-Malate. Reaction R00342 (LGT42_002640), as in step 2 of reaction sequence 7.
5. (S)-Malate <=> Fumarate. Reaction R01082 (LGT42_007135, LGT42_009510), as in step 9 of reaction sequence 9.
6. Fumarate <=> Succinate. Reaction R02164 (LGT42_010380, LGT42_010375, LGT42_010385), as in step 8 of reaction sequence 9.
7. Succinate <=> Succinyl-CoA. Reaction R00405 (sucD, sucC), as in step 7 of reaction sequence 9.
8. Succinyl-CoA <=> 2-Oxoglutarate. Reaction R01197. No gene is listed for this step.
9. 2-Oxoglutarate <=> Isocitrate. Reaction R00267 (icd), as in step 3 of reaction sequence 4.
10. Isocitrate => cis-Aconitate. Reaction R01900 (acnB), as in step 2 of reaction sequence 4.
11. cis-Aconitate => Citrate. Reaction R01325 (acnB), as in step 2 of reaction sequence 4.
12. Citrate => (3S)-Citryl-CoA. Reaction R01322. No gene is listed for this step.
13. (3S)-Citryl-CoA => Oxaloacetate + Acetyl-CoA. Reaction R00354. No gene is listed for this step.

[Reaction sequence 11 (genes listed for only part of it)]
1. 3-Phospho-D-glycerate => 3-Phosphonooxypyruvate. Reaction R01513. No gene is listed for this step.
2. 3-Phosphonooxypyruvate => O-Phospho-L-serine. O-Phospho-L-serine + 2-Oxoglutarate <=> 3-Phosphonooxypyruvate + L-Glutamate (R04173, EC 2.6.1.52). Catalysed by phosphoserine aminotransferase: serC (LGT42_008180).
3. O-Phospho-L-serine => L-Serine. O-Phospho-L-serine + H2O <=> L-Serine + Orthophosphate (R00582, EC 3.1.3.3). Catalysed by phosphoserine phosphatase: serB (LGT42_007180).

[Further reactions]
- Acetyl-CoA => Malonyl-CoA. ATP + Acetyl-CoA + HCO3- <=> ADP + Orthophosphate + Malonyl-CoA (R00742, EC 6.4.1.2). Catalysed by acetyl-CoA carboxylase, biotin carboxylase subunit: accC (LGT42_002185); acetyl-CoA carboxylase carboxyl transferase subunit alpha: LGT42_010535; acetyl-CoA carboxylase carboxyl transferase subunit beta: accD (LGT42_007435); acetyl-CoA carboxylase biotin carboxyl carrier protein: accB (LGT42_002190).
- alpha-D-Glucose => alpha-D-Glucose 6-phosphate. ATP + alpha-D-Glucose <=> ADP + alpha-D-Glucose 6-phosphate (R01786, EC 2.7.1.2). Catalysed by glucokinase: glk (LGT42_005200).
- Hydrogen peroxide => Oxygen. 2 Hydrogen peroxide <=> Oxygen + 2 H2O (R00009, EC 1.11.1.6). Catalysed by catalase: LGT42_000935, LGT42_001995.
- Glycine => L-Serine. 5,10-Methylenetetrahydrofolate + Glycine + H2O <=> Tetrahydrofolate + L-Serine (R00945, EC 2.1.2.1). Catalysed by glycine hydroxymethyltransferase: LGT42_007015.
- Glycine => Ammonia. Glycine + Tetrahydrofolate + NAD+ <=> 5,10-Methylenetetrahydrofolate + Ammonia + CO2 + NADH + H+ (R01221, EC 1.4.1.27). Catalysed by dihydrolipoyl dehydrogenase: lpdA; glycine cleavage system H protein: gcvH (LGT42_006895).
- (S)-Malate <=> Pyruvate. (S)-Malate + NAD+ <=> Pyruvate + CO2 + NADH + H+ (R00214, EC 1.1.1.38). Catalysed by malate dehydrogenase (oxaloacetate-decarboxylating): LGT42_009590.
- CO2 <=> Formylmethanofuran. Formylmethanofuran + 2 Oxidized ferredoxin + H2O <=> Methanofuran + 2 Reduced ferredoxin + CO2 + 2 H+ (R03015, EC 1.2.7.12). Catalysed by formylmethanofuran dehydrogenase subunit A: LGT42_001490; formylmethanofuran dehydrogenase subunit B: LGT42_001485; formylmethanofuran dehydrogenase subunit C: LGT42_001500.
- Formylmethanofuran => 5-Formyl-5,6,7,8-tetrahydromethanopterin. Formylmethanofuran + 5,6,7,8-Tetrahydromethanopterin <=> Methanofuran + 5-Formyl-5,6,7,8-tetrahydromethanopterin (R03390, EC 2.3.1.101). Catalysed by formylmethanofuran--tetrahydromethanopterin N-formyltransferase: fhcD (LGT42_001495).
- 5-Formyl-5,6,7,8-tetrahydromethanopterin <=> 5,10-Methenyltetrahydromethanopterin. 5,10-Methenyltetrahydromethanopterin + H2O <=> 5-Formyl-5,6,7,8-tetrahydromethanopterin + H+ (R03464, EC 3.5.4.27). Catalysed by methenyltetrahydromethanopterin cyclohydrolase: mch (LGT42_002855).
- Acetate <=> Acetyl phosphate. ATP + Acetate <=> ADP + Acetyl phosphate (R00315, EC 2.7.2.1). Catalysed by acetate kinase: LGT42_012945.
- Acetate => Acetyl-CoA. ATP + Acetate + CoA <=> AMP + Diphosphate + Acetyl-CoA (R00235, EC 6.2.1.1). Catalysed by acetyl-CoA synthetase: acs (LGT42_009095).
- Formate + Tetrahydrofolate => 10-Formyltetrahydrofolate. Tetrahydrofolate + Formate + ATP <=> ADP + Orthophosphate + 10-Formyltetrahydrofolate (R00943, EC 6.3.4.3). Catalysed by formate--tetrahydrofolate ligase: LGT42_013845.
- 10-Formyltetrahydrofolate => 5,10-Methenyltetrahydrofolate. 5,10-Methenyltetrahydrofolate + H2O <=> 10-Formyltetrahydrofolate + H+ (R01655, EC 3.5.4.9). Catalysed by methylenetetrahydrofolate dehydrogenase (NADP+) / methenyltetrahydrofolate cyclohydrolase: folD (LGT42_012935).
- 5,10-Methenyltetrahydrofolate => 5,10-Methylenetetrahydrofolate. 5,10-Methylenetetrahydrofolate + NADP+ <=> 5,10-Methenyltetrahydrofolate + NADPH (R01220, EC 1.5.1.5). Catalysed by methylenetetrahydrofolate dehydrogenase (NADP+) / methenyltetrahydrofolate cyclohydrolase: folD.
- 5,10-Methylenetetrahydrofolate => 5-Methyltetrahydrofolate. 5-Methyltetrahydrofolate + NAD+ <=> 5,10-Methylenetetrahydrofolate + NADH + H+ (R07168, EC 1.5.1.54). Catalysed by methylenetetrahydrofolate reductase (NADH): metF (LGT42_003220).
- Dihydrolipoylprotein => Lipoylprotein. Dihydrolipoylprotein + NAD+ <=> Lipoylprotein + NADH + H+ (R03815, EC 1.8.1.4). Catalysed by dihydrolipoyl dehydrogenase: lpdA.
- Methanol => Formaldehyde. Methanol + 2 Ferricytochrome cL <=> Formaldehyde + 2 Ferrocytochrome cL + 2 H+ (R01146, EC 1.1.2.7). Catalysed by methanol dehydrogenase (cytochrome c) subunit 1: LGT42_000430; methanol dehydrogenase (cytochrome c) subunit 2: LGT42_000445.
- D-Ribose 5-phosphate <=> 5-Phospho-alpha-D-ribose 1-diphosphate. ATP + D-Ribose 5-phosphate <=> AMP + 5-Phospho-alpha-D-ribose 1-diphosphate (R01049, EC 2.7.6.1). Catalysed by ribose-phosphate pyrophosphokinase: LGT42_000550, LGT42_015180.
- (Z)-But-2-ene-1,2,3-tricarboxylate <=> (2S,3R)-3-Hydroxybutane-1,2,3-tricarboxylate. (2S,3R)-3-Hydroxybutane-1,2,3-tricarboxylate <=> (Z)-But-2-ene-1,2,3-tricarboxylate + H2O (R04425, EC 4.2.1.99). Catalysed by aconitate hydratase 2 / 2-methylisocitrate dehydratase: acnB.
- Pyruvate => Acetyl-CoA. Pyruvate + CoA + NAD+ <=> Acetyl-CoA + CO2 + NADH + H+ (R00209, EC 1.2.1.104). Catalysed by pyruvate dehydrogenase E1 component: aceE (LGT42_008240); dihydrolipoyl dehydrogenase: lpdA; pyruvate dehydrogenase E2 component (dihydrolipoyllysine-residue acetyltransferase): aceF (LGT42_008245).
- 2-Oxoglutarate => Succinyl-CoA. 2-Oxoglutarate + CoA + NAD+ <=> Succinyl-CoA + CO2 + NADH + H+ (R08549, EC 1.2.1.105). Catalysed by dihydrolipoyl dehydrogenase: lpdA.
- alpha-D-Glucose 6-phosphate <=> beta-D-Fructose 6-phosphate (R02740, EC 5.3.1.9). Catalysed by glucose-6-phosphate isomerase: pgi.
- L-Serine => Ammonia + Pyruvate. L-Serine <=> Pyruvate + Ammonia (R00220, EC 4.3.1.19). Catalysed by threonine dehydratase: ilvA (LGT42_005185).
- Formylmethanofuran => Formate. Formylmethanofuran + H2O <=> Formate + Methanofuran (R08060, EC 1.2.7.12). Catalysed by formylmethanofuran dehydrogenase subunit A: LGT42_001490; formylmethanofuran dehydrogenase subunit B: LGT42_001485; formylmethanofuran dehydrogenase subunit C: LGT42_001500.
- Formate => CO2. Formate + NAD+ <=> H+ + CO2 + NADH (R00519, EC 1.17.1.9). Catalysed by formate dehydrogenase major subunit: fdhF (LGT42_004075); formate dehydrogenase iron-sulfur subunit: LGT42_004080; formate dehydrogenase subunit gamma: LGT42_004085.
- 5,10-Methylenetetrahydromethanopterin => 5,10-Methenyltetrahydromethanopterin. 5,10-Methylenetetrahydromethanopterin + NADP+ <=> 5,10-Methenyltetrahydromethanopterin + NADPH (R08059, EC 1.5.1.-). Catalysed by methylene-tetrahydromethanopterin dehydrogenase: LGT42_000040.
- Formaldehyde => 5,10-Methylenetetrahydromethanopterin. 5,6,7,8-Tetrahydromethanopterin + Formaldehyde <=> 5,10-Methylenetetrahydromethanopterin + H2O (R08058, EC 4.2.1.147). Catalysed by 5,6,7,8-tetrahydromethanopterin hydro-lyase: fae (LGT42_002840), fae (LGT42_008835), fae (LGT42_009450).
- Formamide => Formate + Ammonia. Formamide + H2O <=> Formate + Ammonia (R00524, EC 3.5.1.49). Catalysed by formamidase: LGT42_000790.

Name of this pathway: Carbon metabolism - Methylophaga pinxianii
KEGG pathway mpin01200
Class: Pathway map

[Modules complete in this genome]
- Cysteine biosynthesis, serine => cysteine (M00021)
- Citrate cycle, first carbon oxidation, oxaloacetate => 2-oxoglutarate (M00010)
- Glycolysis, core module involving three-carbon compounds (M00002)
- Pentose phosphate pathway (Pentose phosphate cycle) (M00004)
- PRPP biosynthesis, ribose-5P => PRPP (M00005)
- Pentose phosphate pathway, oxidative phase, glucose-6P => ribulose-5P (M00006)
- Pentose phosphate pathway, non-oxidative phase, fructose-6P => ribose-5P (M00007)
- Entner-Doudoroff pathway, glucose-6P => glyceraldehyde-3P + pyruvate (M00008)
- Pentose phosphate pathway, archaea, fructose-6P => ribose-5P (M00580)
- CAM (Crassulacean acid metabolism), dark (M00168)
- Pyruvate oxidation, pyruvate => acetyl-CoA (M00307)
